Cardiolipin Biosynthesis CL(i-13:0/a-15:0/16:0/i-18:0) (PW369375)

Organism: Homo sapiens
Category: Metabolic

Description
Cardiolipin (CL) is an important component of the inner mitochondrial membrane where it constitutes about 20% of the total lipid composition. It is essential for the optimal function of numerous enzymes that are involved in mitochondrial energy metabolism (Wikipedia). Cardiolipin biosynthesis occurs mainly in the mitochondria, but there also exists an alternative synthesis route for CDP-diacylglycerol that takes place in the endoplasmic reticulum. This second route may supplement this pathway. All membrane-localized enzymes are coloured dark green in the image. First, dihydroxyacetone phosphate (or glycerone phosphate) from glycolysis is used by the cytosolic enzyme glycerol-3-phosphate dehydrogenase [NAD(+)] to synthesize sn-glycerol 3-phosphate. Second, the mitochondrial outer membrane enzyme glycerol-3-phosphate acyltransferase esterifies an acyl-group to the sn-1 position of sn-glycerol 3-phosphate to form 1-acyl-sn-glycerol 3-phosphate (lysophosphatidic acid or LPA). Third, the enzyme 1-acyl-sn-glycerol-3-phosphate acyltransferase converts LPA into phosphatidic acid (PA or 1,2-diacyl-sn-glycerol 3-phosphate) by esterifying an acyl-group to the sn-2 position of the glycerol backbone. PA is then transferred to the inner mitochondrial membrane to continue cardiolipin synthesis. Fourth, magnesium-dependent phosphatidate cytidylyltransferase catalyzes the conversion of PA into CDP-diacylglycerol. Fifth, CDP-diacylglycerol--glycerol-3-phosphate 3-phosphatidyltransferase synthesizes phosphatidylglycerophosphate (PGP). Sixth, phosphatidylglycerophosphatase and protein-tyrosine phosphatase dephosphorylates PGP to form phosphatidylglycerol (PG). Last, cardiolipin synthase catalyzes the synthesis of cardiolipin by transferring a phosphatidyl group from a second CDP-diacylglycerol to PG. It requires a divalent metal cation cofactor.

Reactions among these elements
1. Dihydroxyacetone phosphate + NADH => Glycerol 3-phosphate + NAD; catalysed by Glycerol-3-phosphate dehydrogenase [NAD(+)], cytoplasmic (GPD1)
2. Isotridecanoyl-CoA + Glycerol 3-phosphate => Coenzyme A + LysoPA(i-13:0/0:0); catalysed by Glycerol-3-phosphate acyltransferase (GPAM)
3. LysoPA(i-13:0/0:0) + Anteisopentadecanoyl-CoA => PA(i-13:0/a-15:0) + Coenzyme A; catalysed by 1-Acyl-sn-glycerol-3-phosphate acyltransferase epsilon (AGPAT5)
4. Cytidine triphosphate + PA(i-13:0/a-15:0) => Pyrophosphate + CDP-DG(i-13:0/a-15:0); catalysed by Phosphatidate cytidylyltransferase 2 (CDS2)
5. CDP-DG(i-13:0/a-15:0) + Glycerol 3-phosphate => PGP(i-13:0/a-15:0) + Cytidine monophosphate; catalysed by CDP-diacylglycerol--glycerol-3-phosphate 3-phosphatidyltransferase, mitochondrial (PGS1)

Proteins
Glycerol-3-phosphate dehydrogenase [NAD(+)], cytoplasmic (GPD1, P21695); 1-Acyl-sn-glycerol-3-phosphate acyltransferase epsilon (AGPAT5, Q9NUQ2); Phosphatidate cytidylyltransferase 2 (CDS2, O95674); CDP-diacylglycerol--glycerol-3-phosphate 3-phosphatidyltransferase, mitochondrial (PGS1, Q32NB8); Phosphatidylglycerophosphatase and protein-tyrosine phosphatase 1 (PTPMT1, Q8WUK0); Cardiolipin synthase (CRLS1, Q9UJA2); Glycerol-3-phosphate acyltransferase

Genes in the diagram
GPAM

Metabolites
Anteisopentadecanoyl-CoA; CDP-DG(i-13:0/a-15:0); Coenzyme A; Cytidine monophosphate; Cytidine triphosphate; Dihydroxyacetone phosphate; Glycerol 3-phosphate; Hydrogen Ion; Isotridecanoyl-CoA; LysoPA(i-13:0/0:0); NAD; NADH; PA(i-13:0/a-15:0); PG(16:0/16:0); PGP(i-13:0/a-15:0); Phosphate; Pyrophosphate; Water

References
PMID 16678169, PMID 21173190, PMID 22409430, PMID 18238778, PMID 16460752